SLIME pseudo reaction in Arabidopsis thaliana (part 1 of 2)
Subsystem of Model Exported from COBRA Toolbox (emilpaulitz/PCM), a genome-scale metabolic model of Arabidopsis thaliana. It holds 210 reactions.

reaction | equation | compartment | EC | gene rule | PMID
SLIME reaction | [FA0101] FA 16:0 [outerChloroplastEnvelopeMembrane] → FA 16:0 chain [chloroplast] + fatty acid backbone [chloroplast] | several | - | - | -
SLIME reaction [lipid pseudoreaction - chain] | FA 16:0 chain + FA 16:1(7Z) chain + FA 16:2(7Z,10Z) chain + FA 16:3(7Z,10Z,13Z) chain + FA 18:0 chain + FA 18:1(9Z) chain + FA 18:2(9Z,12Z) chain + FA 18:3(9Z,12Z,15Z) chain + Chlorophyll-a chain + Chlorophyll-b chain + Phytyl chain → Lipid chain | chloroplast | - | - | -
SLIME reaction [merge] | Lipid backbone + Lipid chain → Lipid | chloroplast | - | - | -
SLIME reaction [lipid pseudoreaction - backbone] | CDP-DG C34 backbone + Chlorophyll backbone + DG backbone + DGDG backbone + fatty acid backbone + LPA backbone + MGDG backbone + MGMG backbone + PA backbone + PC backbone + PG backbone + PGP backbone + SQDG backbone + TG backbone → Lipid backbone | chloroplast | - | - | -
SLIME reaction | [FA0101] FA 18:0 [outerChloroplastEnvelopeMembrane] → FA 18:0 chain [chloroplast] + fatty acid backbone [chloroplast] | several | - | - | -
SLIME reaction | [FA0101] FA 18:1(9Z) [outerChloroplastEnvelopeMembrane] → FA 18:1(9Z) chain [chloroplast] + fatty acid backbone [chloroplast] | several | - | - | -
SLIME reaction | [GL0201] DG(16:0/16:0) [chloroplastMembrane] → 2 FA 16:0 chain [chloroplast] + DG backbone [chloroplast] | several | - | - | -
SLIME reaction | DG backbone + DG backbone + DG backbone → DG backbone | chloroplast | - | - | -
SLIME reaction | [GL0201] DG(18:1(9Z)/16:0), prokaryotic [chloroplastMembrane] → FA 16:0 chain [chloroplast] + FA 18:1(9Z) chain [chloroplast] + DG backbone [chloroplast] | several | - | - | -
SLIME reaction | [GP1005] LPA(16:0/0:0) [chloroplastMembrane] → FA 16:0 chain [chloroplast] + LPA backbone [chloroplast] | several | - | - | -
SLIME reaction | [GP1005] LPA(18:1(9Z)/0:0), prokaryotic [chloroplastMembrane] → FA 18:1(9Z) chain [chloroplast] + LPA backbone [chloroplast] | several | - | - | -
SLIME reaction | [GP1001] PA(16:0/16:0) [chloroplastMembrane] → 2 FA 16:0 chain [chloroplast] + PA backbone [chloroplast] | several | - | - | -
SLIME reaction | PA backbone + PA backbone + PA backbone → PA backbone | chloroplast | - | - | -
SLIME reaction | [GP1001] PA(18:1(9Z)/16:0), prokaryotic [chloroplastMembrane] → FA 16:0 chain [chloroplast] + FA 18:1(9Z) chain [chloroplast] + PA backbone [chloroplast] | several | - | - | -
SLIME reaction | [GP0101] PC(16:0/18:2(9Z,12Z)) [outerChloroplastEnvelopeMembrane] → FA 16:0 chain [chloroplast] + FA 18:2(9Z,12Z) chain [chloroplast] + PC backbone [chloroplast] | several | - | - | -
SLIME reaction | PC backbone + PC backbone → PC backbone | chloroplast | - | - | -
SLIME reaction | [GP0101] PC(18:1(9Z)_18:2(9Z,12Z)) [outerChloroplastEnvelopeMembrane] → FA 18:1(9Z) chain [chloroplast] + FA 18:2(9Z,12Z) chain [chloroplast] + PC backbone [chloroplast] | several | - | - | -
SLIME reaction | [GP0101] PC(18:2(9Z,12Z)/18:2(9Z,12Z)) [outerChloroplastEnvelopeMembrane] → 2 FA 18:2(9Z,12Z) chain [chloroplast] + PC backbone [chloroplast] | several | - | - | -
SLIME reaction | [GP1001] PA(16:0/18:2(9Z,12Z)), eukaryotic [chloroplastMembrane] → FA 16:0 chain [chloroplast] + FA 18:2(9Z,12Z) chain [chloroplast] + PA backbone [chloroplast] | several | - | - | -
SLIME reaction | [GP1001] PA(18:1(9Z)_18:2(9Z,12Z)) [chloroplastMembrane] → FA 18:1(9Z) chain [chloroplast] + FA 18:2(9Z,12Z) chain [chloroplast] + PA backbone [chloroplast] | several | - | - | -
SLIME reaction | [GP1001] PA(18:2(9Z,12Z)/18:2(9Z,12Z)) [chloroplastMembrane] → 2 FA 18:2(9Z,12Z) chain [chloroplast] + PA backbone [chloroplast] | several | - | - | -
SLIME reaction | [GL0201] DG(16:0/18:2(9Z,12Z)), eukaryotic [chloroplastMembrane] → FA 16:0 chain [chloroplast] + FA 18:2(9Z,12Z) chain [chloroplast] + DG backbone [chloroplast] | several | - | - | -
SLIME reaction | [GL0201] DG(18:1(9Z)_18:2(9Z,12Z)) [chloroplastMembrane] → FA 18:1(9Z) chain [chloroplast] + FA 18:2(9Z,12Z) chain [chloroplast] + DG backbone [chloroplast] | several | - | - | -
SLIME reaction | [GL0201] DG(18:2(9Z,12Z)/18:2(9Z,12Z)) [chloroplastMembrane] → 2 FA 18:2(9Z,12Z) chain [chloroplast] + DG backbone [chloroplast] | several | - | - | -
SLIME reaction | [GL0501] MGDG(16:0/16:0) [chloroplastMembrane] → 2 FA 16:0 chain [chloroplast] + MGDG C32 backbone [chloroplast] | several | - | - | -
SLIME reaction | MGDG C32 backbone + MGDG C34 backbone + MGDG C36 backbone → MGDG backbone | chloroplast | - | - | -
SLIME reaction | [GL0501] MGDG(16:0/16:1(7Z)) [chloroplastMembrane] → FA 16:0 chain [chloroplast] + FA 16:1(7Z) chain [chloroplast] + MGDG C32 backbone [chloroplast] | several | - | - | -
SLIME reaction | [GL0501] MGDG(16:1(7Z)/16:1(7Z)) [chloroplastMembrane] → 2 FA 16:1(7Z) chain [chloroplast] + MGDG C32 backbone [chloroplast] | several | - | - | -
SLIME reaction | [GL0501] MGDG(16:0/16:2(7Z,10Z)) [chloroplastMembrane] → FA 16:0 chain [chloroplast] + FA 16:2(7Z,10Z) chain [chloroplast] + MGDG C32 backbone [chloroplast] | several | - | - | -
SLIME reaction | [GL0501] MGDG(16:1(7Z)/16:2(7Z,10Z)) [chloroplastMembrane] → FA 16:1(7Z) chain [chloroplast] + FA 16:2(7Z,10Z) chain [chloroplast] + MGDG C32 backbone [chloroplast] | several | - | - | -
SLIME reaction | [GL0501] MGDG(16:0/16:3(7Z,10Z,13Z)) [chloroplastMembrane] → FA 16:0 chain [chloroplast] + FA 16:3(7Z,10Z,13Z) chain [chloroplast] + MGDG C32 backbone [chloroplast] | several | - | - | -
SLIME reaction | [GL0501] MGDG(16:2(7Z,10Z)/16:2(7Z,10Z)) [chloroplastMembrane] → 2 FA 16:2(7Z,10Z) chain [chloroplast] + MGDG C32 backbone [chloroplast] | several | - | - | -
SLIME reaction | [GL0501] MGDG(16:2(7Z,10Z)/16:3(7Z,10Z,13Z)) [chloroplastMembrane] → FA 16:2(7Z,10Z) chain [chloroplast] + FA 16:3(7Z,10Z,13Z) chain [chloroplast] + MGDG C32 backbone [chloroplast] | several | - | - | -
SLIME reaction | [GL0501] MGDG(18:1(9Z)/16:0), prokaryotic [chloroplastMembrane] → FA 16:0 chain [chloroplast] + FA 18:1(9Z) chain [chloroplast] + MGDG C34 backbone [chloroplast] | several | - | - | -
SLIME reaction | [GL0501] MGDG(18:1(9Z)/16:1(7Z)), prokaryotic [chloroplastMembrane] → FA 16:1(7Z) chain [chloroplast] + FA 18:1(9Z) chain [chloroplast] + MGDG C34 backbone [chloroplast] | several | - | - | -
SLIME reaction | [GL0501] MGDG(18:0/16:2(7Z,10Z)), prokaryotic [chloroplastMembrane] → FA 16:2(7Z,10Z) chain [chloroplast] + FA 18:0 chain [chloroplast] + MGDG C34 backbone [chloroplast] | several | - | - | -
SLIME reaction | [GL0501] MGDG(18:2(9Z,12Z)/16:1(7Z)), prokaryotic [chloroplastMembrane] → FA 16:1(7Z) chain [chloroplast] + FA 18:2(9Z,12Z) chain [chloroplast] + MGDG C34 backbone [chloroplast] | several | - | - | -
SLIME reaction | [GL0501] MGDG(18:1(9Z)/16:2(7Z,10Z)), prokaryotic [chloroplastMembrane] → FA 16:2(7Z,10Z) chain [chloroplast] + FA 18:1(9Z) chain [chloroplast] + MGDG C34 backbone [chloroplast] | several | - | - | -
SLIME reaction | [GL0501] MGDG(18:0/16:3(7Z,10Z,13Z)), prokaryotic [chloroplastMembrane] → FA 16:3(7Z,10Z,13Z) chain [chloroplast] + FA 18:0 chain [chloroplast] + MGDG C34 backbone [chloroplast] | several | - | - | -
SLIME reaction | [GL0501] MGDG(18:2(9Z,12Z)/16:2(7Z,10Z)), prokaryotic [chloroplastMembrane] → FA 16:2(7Z,10Z) chain [chloroplast] + FA 18:2(9Z,12Z) chain [chloroplast] + MGDG C34 backbone [chloroplast] | several | - | - | -
SLIME reaction | [GL0501] MGDG(18:1(9Z)/16:3(7Z,10Z,13Z)), prokaryotic [chloroplastMembrane] → FA 16:3(7Z,10Z,13Z) chain [chloroplast] + FA 18:1(9Z) chain [chloroplast] + MGDG C34 backbone [chloroplast] | several | - | - | -
SLIME reaction | [GL0501] MGDG(18:2(9Z,12Z)/16:3(7Z,10Z,13Z)), prokaryotic [chloroplastMembrane] → FA 16:3(7Z,10Z,13Z) chain [chloroplast] + FA 18:2(9Z,12Z) chain [chloroplast] + MGDG C34 backbone [chloroplast] | several | - | - | -
SLIME reaction | [GL0501] MGDG(18:3(9Z,12Z,15Z)/16:2(7Z,10Z)), prokaryotic [chloroplastMembrane] → FA 16:2(7Z,10Z) chain [chloroplast] + FA 18:3(9Z,12Z,15Z) chain [chloroplast] + MGDG C34 backbone [chloroplast] | several | - | - | -
SLIME reaction | [GL0501] MGDG(18:3(9Z,12Z,15Z)/16:3(7Z,10Z,13Z)), prokaryotic [chloroplastMembrane] → FA 16:3(7Z,10Z,13Z) chain [chloroplast] + FA 18:3(9Z,12Z,15Z) chain [chloroplast] + MGDG C34 backbone [chloroplast] | several | - | - | -
SLIME reaction | [GL0501] MGDG(18:0/18:2(9Z,12Z)) [chloroplastMembrane] → FA 18:0 chain [chloroplast] + FA 18:2(9Z,12Z) chain [chloroplast] + MGDG C36 backbone [chloroplast] | several | - | - | -
SLIME reaction | [GL0501] MGDG(18:0/18:3(9Z,12Z,15Z)) [chloroplastMembrane] → FA 18:0 chain [chloroplast] + FA 18:3(9Z,12Z,15Z) chain [chloroplast] + MGDG C36 backbone [chloroplast] | several | - | - | -
SLIME reaction | [GL0501] MGDG(18:1(9Z)/18:2(9Z,12Z)) [chloroplastMembrane] → FA 18:1(9Z) chain [chloroplast] + FA 18:2(9Z,12Z) chain [chloroplast] + MGDG C36 backbone [chloroplast] | several | - | - | -
SLIME reaction | [GL0501] MGDG(18:1(9Z)/18:3(9Z,12Z,15Z)) [chloroplastMembrane] → FA 18:1(9Z) chain [chloroplast] + FA 18:3(9Z,12Z,15Z) chain [chloroplast] + MGDG C36 backbone [chloroplast] | several | - | - | -
SLIME reaction | [GL0501] MGDG(18:2(9Z,12Z)/18:2(9Z,12Z)) [chloroplastMembrane] → 2 FA 18:2(9Z,12Z) chain [chloroplast] + MGDG C36 backbone [chloroplast] | several | - | - | -
SLIME reaction | [GL0501] MGDG(18:2(9Z,12Z)_18:3(9Z,12Z,15Z)) [chloroplastMembrane] → FA 18:2(9Z,12Z) chain [chloroplast] + FA 18:3(9Z,12Z,15Z) chain [chloroplast] + MGDG C36 backbone [chloroplast] | several | - | - | -
SLIME reaction | [GL0501] MGDG(18:3(9Z,12Z,15Z)/18:3(9Z,12Z,15Z)) [chloroplastMembrane] → 2 FA 18:3(9Z,12Z,15Z) chain [chloroplast] + MGDG C36 backbone [chloroplast] | several | - | - | -
SLIME reaction | [GL0501] MGDG(16:0/18:2(9Z,12Z)), eukaryotic [chloroplastMembrane] → FA 16:0 chain [chloroplast] + FA 18:2(9Z,12Z) chain [chloroplast] + MGDG C34 backbone [chloroplast] | several | - | - | -
SLIME reaction | [GL0501] MGDG(16:0/18:3(9Z,12Z,15Z)), eukaryotic [chloroplastMembrane] → FA 16:0 chain [chloroplast] + FA 18:3(9Z,12Z,15Z) chain [chloroplast] + MGDG C34 backbone [chloroplast] | several | - | - | -
SLIME reaction | [GL0501] DGDG(16:0/16:0) [chloroplastMembrane] → 2 FA 16:0 chain [chloroplast] + DGDG C32 backbone [chloroplast] | several | - | - | -
SLIME reaction | DGDG C32 backbone + DGDG C34 backbone + DGDG C36 backbone → DGDG backbone | chloroplast | - | - | -
SLIME reaction | [GL0501] DGDG(16:0_16:1(7Z)) [chloroplastMembrane] → FA 16:0 chain [chloroplast] + FA 16:1(7Z) chain [chloroplast] + DGDG C32 backbone [chloroplast] | several | - | - | -
SLIME reaction | [GL0501] DGDG(16:1(7Z)/16:1(7Z)) [chloroplastMembrane] → 2 FA 16:1(7Z) chain [chloroplast] + DGDG C32 backbone [chloroplast] | several | - | - | -
SLIME reaction | [GL0501] DGDG(16:1(7Z)_16:2(7Z,10Z)) [chloroplastMembrane] → FA 16:1(7Z) chain [chloroplast] + FA 16:2(7Z,10Z) chain [chloroplast] + DGDG C32 backbone [chloroplast] | several | - | - | -
SLIME reaction | [GL0501] DGDG(16:2(7Z,10Z)/16:2(7Z,10Z)) [chloroplastMembrane] → 2 FA 16:2(7Z,10Z) chain [chloroplast] + DGDG C32 backbone [chloroplast] | several | - | - | -
SLIME reaction | [GL0501] DGDG(16:2(7Z,10Z)/16:3(7Z,10Z,13Z)) [chloroplastMembrane] → FA 16:2(7Z,10Z) chain [chloroplast] + FA 16:3(7Z,10Z,13Z) chain [chloroplast] + DGDG C32 backbone [chloroplast] | several | - | - | -
SLIME reaction | [GL0501] DGDG(18:1(9Z)_18:2(9Z,12Z)) [chloroplastMembrane] → FA 18:1(9Z) chain [chloroplast] + FA 18:2(9Z,12Z) chain [chloroplast] + DGDG C36 backbone [chloroplast] | several | - | - | -
SLIME reaction | [GL0501] DGDG(18:2(9Z,12Z)/18:2(9Z,12Z)) [chloroplastMembrane] → 2 FA 18:2(9Z,12Z) chain [chloroplast] + DGDG C36 backbone [chloroplast] | several | - | - | -
SLIME reaction | [GL0501] DGDG(18:2(9Z,12Z)_18:3(9Z,12Z,15Z)) [chloroplastMembrane] → FA 18:2(9Z,12Z) chain [chloroplast] + FA 18:3(9Z,12Z,15Z) chain [chloroplast] + DGDG C36 backbone [chloroplast] | several | - | - | -
SLIME reaction | [GL0501] DGDG(18:3(9Z,12Z,15Z)/18:3(9Z,12Z,15Z)) [chloroplastMembrane] → 2 FA 18:3(9Z,12Z,15Z) chain [chloroplast] + DGDG C36 backbone [chloroplast] | several | - | - | -
SLIME reaction | [GL0501] DGDG(16:0/18:2(9Z,12Z)), eukaryotic [chloroplastMembrane] → FA 16:0 chain [chloroplast] + FA 18:2(9Z,12Z) chain [chloroplast] + DGDG C34 backbone [chloroplast] | several | - | - | -
SLIME reaction | [GL0501] DGDG(16:0/18:3(9Z,12Z,15Z)), eukaryotic [chloroplastMembrane] → FA 16:0 chain [chloroplast] + FA 18:3(9Z,12Z,15Z) chain [chloroplast] + DGDG C34 backbone [chloroplast] | several | - | - | -
SLIME reaction | [GL0501] DGDG(18:1(9Z)/16:0), prokaryotic [chloroplastMembrane] → FA 16:0 chain [chloroplast] + FA 18:1(9Z) chain [chloroplast] + DGDG C34 backbone [chloroplast] | several | - | - | -
SLIME reaction | [GL0501] DGDG(18:1(9Z)/16:1(7Z)), prokaryotic [chloroplastMembrane] → FA 16:1(7Z) chain [chloroplast] + FA 18:1(9Z) chain [chloroplast] + DGDG C34 backbone [chloroplast] | several | - | - | -
SLIME reaction | [GL0501] DGDG(18:2(9Z,12Z)/16:0), prokaryotic [chloroplastMembrane] → FA 16:0 chain [chloroplast] + FA 18:2(9Z,12Z) chain [chloroplast] + DGDG C34 backbone [chloroplast] | several | - | - | -
SLIME reaction | [GL0501] DGDG(18:2(9Z,12Z)/16:1(7Z)), prokaryotic [chloroplastMembrane] → FA 16:1(7Z) chain [chloroplast] + FA 18:2(9Z,12Z) chain [chloroplast] + DGDG C34 backbone [chloroplast] | several | - | - | -
SLIME reaction | [GL0501] DGDG(18:1(9Z)/16:2(7Z,10Z)), prokaryotic [chloroplastMembrane] → FA 16:2(7Z,10Z) chain [chloroplast] + FA 18:1(9Z) chain [chloroplast] + DGDG C34 backbone [chloroplast] | several | - | - | -
SLIME reaction | [GL0501] DGDG(18:3(9Z,12Z,15Z)/16:0), prokaryotic [chloroplastMembrane] → FA 16:0 chain [chloroplast] + FA 18:3(9Z,12Z,15Z) chain [chloroplast] + DGDG C34 backbone [chloroplast] | several | - | - | -
SLIME reaction | [GL0501] DGDG(18:2(9Z,12Z)/16:2(7Z,10Z)), prokaryotic [chloroplastMembrane] → FA 16:2(7Z,10Z) chain [chloroplast] + FA 18:2(9Z,12Z) chain [chloroplast] + DGDG C34 backbone [chloroplast] | several | - | - | -
SLIME reaction | [GL0501] DGDG(18:2(9Z,12Z)/16:3(7Z,10Z,13Z)), prokaryotic [chloroplastMembrane] → FA 16:3(7Z,10Z,13Z) chain [chloroplast] + FA 18:2(9Z,12Z) chain [chloroplast] + DGDG C34 backbone [chloroplast] | several | - | - | -
SLIME reaction | [GL0501] DGDG(18:3(9Z,12Z,15Z)/16:2(7Z,10Z)), prokaryotic [chloroplastMembrane] → FA 16:2(7Z,10Z) chain [chloroplast] + FA 18:3(9Z,12Z,15Z) chain [chloroplast] + DGDG C34 backbone [chloroplast] | several | - | - | -
SLIME reaction | [GL0501] DGDG(18:3(9Z,12Z,15Z)/16:3(7Z,10Z,13Z)), prokaryotic [chloroplastMembrane] → FA 16:3(7Z,10Z,13Z) chain [chloroplast] + FA 18:3(9Z,12Z,15Z) chain [chloroplast] + DGDG C34 backbone [chloroplast] | several | - | - | -
SLIME reaction | [GP0401] PG(18:1(9Z)/16:0), prokaryotic [chloroplastMembrane] → FA 16:0 chain [chloroplast] + FA 18:1(9Z) chain [chloroplast] + PG backbone [chloroplast] | several | - | - | -
SLIME reaction | [GP0401] PG(18:1(9Z)/16:1(3E)), prokaryotic [chloroplastMembrane] → FA 16:1(7Z) chain [chloroplast] + FA 18:1(9Z) chain [chloroplast] + PG backbone [chloroplast] | several | - | - | -
SLIME reaction | [GP0401] PG(18:2(9Z,12Z)/16:1(3E)), prokaryotic [chloroplastMembrane] → FA 16:1(7Z) chain [chloroplast] + FA 18:2(9Z,12Z) chain [chloroplast] + PG backbone [chloroplast] | several | - | - | -
SLIME reaction | [GP0401] PG(18:3(9Z,12Z,15Z)/16:1(3E)), prokaryotic [chloroplastMembrane] → FA 16:1(7Z) chain [chloroplast] + FA 18:3(9Z,12Z,15Z) chain [chloroplast] + PG backbone [chloroplast] | several | - | - | -
SLIME reaction | [GP0501] PGP(18:1(9Z)/16:0), prokaryotic [chloroplastMembrane] → FA 16:0 chain [chloroplast] + FA 18:1(9Z) chain [chloroplast] + PGP backbone [chloroplast] | several | - | - | -
SLIME reaction | [GP1301] CDP-DG(18:1(9Z)/16:0), prokaryotic [chloroplastMembrane] → FA 16:0 chain [chloroplast] + FA 18:1(9Z) chain [chloroplast] + CDP-DG C34 backbone [chloroplast] | several | - | - | -
SLIME reaction | [GL0501] SQDG(16:0/18:2(9Z,12Z)), eukaryotic [chloroplastMembrane] → FA 16:0 chain [chloroplast] + FA 18:2(9Z,12Z) chain [chloroplast] + SQDG backbone [chloroplast] | several | - | - | -
SLIME reaction | [GL0501] SQDG(16:0/18:3(9Z,12Z,15Z)), eukaryotic [chloroplastMembrane] → FA 16:0 chain [chloroplast] + FA 18:3(9Z,12Z,15Z) chain [chloroplast] + SQDG backbone [chloroplast] | several | - | - | -
SLIME reaction | [GL0501] SQDG(18:1(9Z)/16:0), prokaryotic [chloroplastMembrane] → FA 16:0 chain [chloroplast] + FA 18:1(9Z) chain [chloroplast] + SQDG backbone [chloroplast] | several | - | - | -
SLIME reaction | [GL0501] SQDG(18:2(9Z,12Z)/16:0), prokaryotic [chloroplastMembrane] → FA 16:0 chain [chloroplast] + FA 18:2(9Z,12Z) chain [chloroplast] + SQDG backbone [chloroplast] | several | - | - | -
SLIME reaction | [GL0501] SQDG(18:3(9Z,12Z,15Z)/16:0), prokaryotic [chloroplastMembrane] → FA 16:0 chain [chloroplast] + FA 18:3(9Z,12Z,15Z) chain [chloroplast] + SQDG backbone [chloroplast] | several | - | - | -
SLIME reaction | [GL0401] MGMG(0:0/16:2(7Z,10Z)) → FA 16:2(7Z,10Z) chain + MGMG backbone | chloroplast | - | - | -
SLIME reaction | [GL0401] MGMG(0:0/16:3(7Z,10Z,13Z)) → FA 16:3(7Z,10Z,13Z) chain + MGMG backbone | chloroplast | - | - | -
SLIME reaction | [GL0401] MGMG(0:0/18:2(9Z,12Z)) → FA 18:2(9Z,12Z) chain + MGMG backbone | chloroplast | - | - | -
SLIME reaction | [GL0401] MGMG(0:0/18:3(9Z,12Z,15Z)) → FA 18:3(9Z,12Z,15Z) chain + MGMG backbone | chloroplast | - | - | -
SLIME reaction | [GL0201] DG(16:1(7Z)_16:0) [chloroplastMembrane] → FA 16:0 chain [chloroplast] + FA 16:1(7Z) chain [chloroplast] + DG backbone [chloroplast] | several | - | - | -
SLIME reaction | [GL0201] DG(16:1(7Z)/16:1(7Z)) [chloroplastMembrane] → 2 FA 16:1(7Z) chain [chloroplast] + DG backbone [chloroplast] | several | - | - | -
SLIME reaction | [GL0201] DG(16:1(7Z)_16:2(7Z,10Z)) [chloroplastMembrane] → FA 16:1(7Z) chain [chloroplast] + FA 16:2(7Z,10Z) chain [chloroplast] + DG backbone [chloroplast] | several | - | - | -
SLIME reaction | [GL0201] DG(16:2(7Z,10Z)/16:2(7Z,10Z)) [chloroplastMembrane] → 2 FA 16:2(7Z,10Z) chain [chloroplast] + DG backbone [chloroplast] | several | - | - | -
SLIME reaction | [GL0201] DG(16:2(7Z,10Z)/16:3(7Z,10Z,13Z)) [chloroplastMembrane] → FA 16:2(7Z,10Z) chain [chloroplast] + FA 16:3(7Z,10Z,13Z) chain [chloroplast] + DG backbone [chloroplast] | several | - | - | -
SLIME reaction | [GL0201] DG(18:2(9Z,12Z)_18:3(9Z,12Z,15Z)) [chloroplastMembrane] → FA 18:2(9Z,12Z) chain [chloroplast] + FA 18:3(9Z,12Z,15Z) chain [chloroplast] + DG backbone [chloroplast] | several | - | - | -
SLIME reaction | [GL0201] DG(18:3(9Z,12Z,15Z)/18:3(9Z,12Z,15Z)) [chloroplastMembrane] → 2 FA 18:3(9Z,12Z,15Z) chain [chloroplast] + DG backbone [chloroplast] | several | - | - | -
SLIME reaction | [GL0201] DG(16:0/18:3(9Z,12Z,15Z)), eukaryotic [chloroplastMembrane] → FA 16:0 chain [chloroplast] + FA 18:3(9Z,12Z,15Z) chain [chloroplast] + DG backbone [chloroplast] | several | - | - | -
SLIME reaction | [GL0201] DG(18:1(9Z)/16:1(7Z)), prokaryotic [chloroplastMembrane] → FA 16:1(7Z) chain [chloroplast] + FA 18:1(9Z) chain [chloroplast] + DG backbone [chloroplast] | several | - | - | -
SLIME reaction | [GL0201] DG(18:1(9Z)/16:2(7Z,10Z)), prokaryotic [chloroplastMembrane] → FA 16:2(7Z,10Z) chain [chloroplast] + FA 18:1(9Z) chain [chloroplast] + DG backbone [chloroplast] | several | - | - | -
SLIME reaction | [GL0201] DG(18:2(9Z,12Z)/16:1(7Z)), prokaryotic [chloroplastMembrane] → FA 16:1(7Z) chain [chloroplast] + FA 18:2(9Z,12Z) chain [chloroplast] + DG backbone [chloroplast] | several | - | - | -
SLIME reaction | [GL0201] DG(18:2(9Z,12Z)/16:2(7Z,10Z)), prokaryotic [chloroplastMembrane] → FA 16:2(7Z,10Z) chain [chloroplast] + FA 18:2(9Z,12Z) chain [chloroplast] + DG backbone [chloroplast] | several | - | - | -
SLIME reaction | [GL0201] DG(18:2(9Z,12Z)/16:3(7Z,10Z,13Z)), prokaryotic [chloroplastMembrane] → FA 16:3(7Z,10Z,13Z) chain [chloroplast] + FA 18:2(9Z,12Z) chain [chloroplast] + DG backbone [chloroplast] | several | - | - | -
SLIME reaction | [GL0201] DG(18:3(9Z,12Z,15Z)/16:2(7Z,10Z)), prokaryotic [chloroplastMembrane] → FA 16:2(7Z,10Z) chain [chloroplast] + FA 18:3(9Z,12Z,15Z) chain [chloroplast] + DG backbone [chloroplast] | several | - | - | -
SLIME reaction | [GL0201] DG(18:3(9Z,12Z,15Z)/16:3(7Z,10Z,13Z)), prokaryotic [chloroplastMembrane] → FA 16:3(7Z,10Z,13Z) chain [chloroplast] + FA 18:3(9Z,12Z,15Z) chain [chloroplast] + DG backbone [chloroplast] | several | - | - | -
SLIME reaction | [GL0301] TG(16:0/16:0/16:0) [plastoglobuli] → 3 FA 16:0 chain [chloroplast] + TG backbone [chloroplast] | several | - | - | -
SLIME reaction | TG backbone + TG backbone + TG backbone + TG backbone → TG backbone | chloroplast | - | - | -
SLIME reaction | [GL0301] TG(16:0_16:0_16:1(7Z)) [plastoglobuli] → 2 FA 16:0 chain [chloroplast] + FA 16:1(7Z) chain [chloroplast] + TG backbone [chloroplast] | several | - | - | -
SLIME reaction | [GL0301] TG(16:0_16:1(7Z)_16:1(7Z)) [plastoglobuli] → FA 16:0 chain [chloroplast] + 2 FA 16:1(7Z) chain [chloroplast] + TG backbone [chloroplast] | several | - | - | -
SLIME reaction | [GL0301] TG(16:0/16:0/16:2(7Z,10Z)) [plastoglobuli] → 2 FA 16:0 chain [chloroplast] + FA 16:2(7Z,10Z) chain [chloroplast] + TG backbone [chloroplast] | several | - | - | -
SLIME reaction | [GL0301] TG(16:0_16:1(7Z)_16:2(7Z,10Z)) [plastoglobuli] → FA 16:0 chain [chloroplast] + FA 16:1(7Z) chain [chloroplast] + FA 16:2(7Z,10Z) chain [chloroplast] + TG backbone [chloroplast] | several | - | - | -